Biosynthesis of cofactors - Bacillus sp. SD-4 (part 1 of 2)
KEGG pathway basd01240
Organism: Bacillus sp. SD-4 (Prokaryotes > Bacteria > Bacilli > Bacillus)
Derived from the reference map by orthology, which does not show that the pathway is active here.
Class: Pathway map

[Pimeloyl-ACP biosynthesis, BioC-BioH pathway, malonyl-ACP => pimeloyl-ACP (module M00572, complete in this genome)]
1) Malonyl-[acyl-carrier protein] => Malonyl-[acp] methyl ester. S-Adenosyl-L-methionine + Malonyl-[acyl-carrier protein] <=> S-Adenosyl-L-homocysteine + Malonyl-[acp] methyl ester (R09543, EC 2.1.1.197). Catalysed by malonyl-CoA O-methyltransferase: bioC (LCG60_01695).
2) Malonyl-[acp] methyl ester => 3-Ketoglutaryl-[acp] methyl ester. Malonyl-[acp] methyl ester + Malonyl-[acyl-carrier protein] <=> 3-Ketoglutaryl-[acp] methyl ester + CO2 + Acyl-carrier protein (R10115, EC 2.3.1.179). Catalysed by 3-oxoacyl-[acyl-carrier-protein] synthase II: fabF (LCG60_15430).
3) 3-Ketoglutaryl-[acp] methyl ester => 3-Hydroxyglutaryl-[acp] methyl ester. 3-Ketoglutaryl-[acp] methyl ester + NADPH + H+ <=> 3-Hydroxyglutaryl-[acp] methyl ester + NADP+ (R10116, EC 1.1.1.100). Catalysed by 3-oxoacyl-[acyl-carrier protein] reductase: fabG (LCG60_00350), LCG60_04145, LCG60_06385, LCG60_06970, LCG60_13430, fabG (LCG60_19895), LCG60_24170.
4) 3-Hydroxyglutaryl-[acp] methyl ester => Enoylglutaryl-[acp] methyl ester. 3-Hydroxyglutaryl-[acp] methyl ester <=> Enoylglutaryl-[acp] methyl ester + H2O (R10117, EC 4.2.1.59). Catalysed by 3-hydroxyacyl-[acyl-carrier-protein] dehydratase: LCG60_08375, fabZ (LCG60_26265).
5) Enoylglutaryl-[acp] methyl ester => Glutaryl-[acp] methyl ester. Enoylglutaryl-[acp] methyl ester + NADPH + H+ <=> Glutaryl-[acp] methyl ester + NADP+ (R10118, EC 1.3.1.10). Catalysed by enoyl-[acyl-carrier protein] reductase I: fabI (LCG60_15220).
6) Glutaryl-[acp] methyl ester => 3-Ketopimeloyl-[acp] methyl ester. Glutaryl-[acp] methyl ester + Malonyl-[acyl-carrier protein] <=> 3-Ketopimeloyl-[acp] methyl ester + CO2 + Acyl-carrier protein (R10119, EC 2.3.1.179). Catalysed by 3-oxoacyl-[acyl-carrier-protein] synthase II: fabF.
7) 3-Ketopimeloyl-[acp] methyl ester => 3-Hydroxypimeloyl-[acp] methyl ester. 3-Ketopimeloyl-[acp] methyl ester + NADPH + H+ <=> 3-Hydroxypimeloyl-[acp] methyl ester + NADP+ (R10120, EC 1.1.1.100). Catalysed by 3-oxoacyl-[acyl-carrier protein] reductase: fabG, LCG60_04145, LCG60_06385, LCG60_06970, LCG60_13430, LCG60_24170.
8) 3-Hydroxypimeloyl-[acp] methyl ester => Enoylpimeloyl-[acp] methyl ester. 3-Hydroxypimeloyl-[acp] methyl ester <=> Enoylpimeloyl-[acp] methyl ester + H2O (R10121, EC 4.2.1.59). Catalysed by 3-hydroxyacyl-[acyl-carrier-protein] dehydratase: LCG60_08375, fabZ.
9) Enoylpimeloyl-[acp] methyl ester => Pimeloyl-[acyl-carrier protein] methyl ester. Enoylpimeloyl-[acp] methyl ester + NADPH + H+ <=> Pimeloyl-[acyl-carrier protein] methyl ester + NADP+ (R10122, EC 1.3.1.10). Catalysed by enoyl-[acyl-carrier protein] reductase I: fabI.
10) Pimeloyl-[acyl-carrier protein] methyl ester => Pimeloyl-[acyl-carrier protein]. Pimeloyl-[acyl-carrier protein] methyl ester + H2O <=> Pimeloyl-[acyl-carrier protein] + Methanol (R09725, EC 3.1.1.85). Catalysed by pimeloyl-[acyl-carrier protein] methyl ester esterase: LCG60_01700.

[Riboflavin biosynthesis, plants and bacteria, GTP => riboflavin/FMN/FAD (module M00125, complete in this genome)]
1) GTP => 2,5-Diamino-6-(5-phospho-D-ribosylamino)pyrimidin-4(3H)-one. GTP + 4 H2O <=> Formate + 2,5-Diamino-6-(5-phospho-D-ribosylamino)pyrimidin-4(3H)-one + 2 Orthophosphate (R00425, EC 3.5.4.25). Catalysed by GTP cyclohydrolase II: LCG60_06060; 3,4-dihydroxy 2-butanone 4-phosphate synthase / GTP cyclohydrolase II: ribBA (LCG60_01675).
2) 2,5-Diamino-6-(5-phospho-D-ribosylamino)pyrimidin-4(3H)-one => 5-Amino-6-(5'-phosphoribosylamino)uracil. 2,5-Diamino-6-(5-phospho-D-ribosylamino)pyrimidin-4(3H)-one + H2O <=> 5-Amino-6-(5'-phosphoribosylamino)uracil + Ammonia (R03459, EC 3.5.4.26). Catalysed by diaminohydroxyphosphoribosylaminopyrimidine deaminase / 5-amino-6-(5-phosphoribosylamino)uracil reductase: ribD (LCG60_01665), ribD (LCG60_06065).
3) 5-Amino-6-(5'-phosphoribosylamino)uracil => 5-Amino-6-(5'-phospho-D-ribitylamino)uracil. 5-Amino-6-(5'-phospho-D-ribitylamino)uracil + NADP+ <=> 5-Amino-6-(5'-phosphoribosylamino)uracil + NADPH + H+ (R03458, EC 1.1.1.193). Catalysed by diaminohydroxyphosphoribosylaminopyrimidine deaminase / 5-amino-6-(5-phosphoribosylamino)uracil reductase: ribD.
4) 5-Amino-6-(5'-phospho-D-ribitylamino)uracil => 5-Amino-6-(1-D-ribitylamino)uracil. 5-Amino-6-(5'-phospho-D-ribitylamino)uracil + H2O <=> 5-Amino-6-(1-D-ribitylamino)uracil + Orthophosphate (R07280, EC 3.1.3.104). Catalysed by 5-amino-6-(5-phospho-D-ribitylamino)uracil phosphatase: LCG60_15470.
5) New starting compound: D-Ribulose 5-phosphate => L-3,4-Dihydroxybutan-2-one 4-phosphate. D-Ribulose 5-phosphate <=> L-3,4-Dihydroxybutan-2-one 4-phosphate + Formate (R07281, EC 4.1.99.12). Catalysed by 3,4-dihydroxy 2-butanone 4-phosphate synthase / GTP cyclohydrolase II: ribBA.
6) 5-Amino-6-(1-D-ribitylamino)uracil + L-3,4-Dihydroxybutan-2-one 4-phosphate => 6,7-Dimethyl-8-(D-ribityl)lumazine. 5-Amino-6-(1-D-ribitylamino)uracil + L-3,4-Dihydroxybutan-2-one 4-phosphate <=> 6,7-Dimethyl-8-(D-ribityl)lumazine + 2 H2O + Orthophosphate (R04457, EC 2.5.1.78). Catalysed by 6,7-dimethyl-8-ribityllumazine synthase: ribH (LCG60_01680).
7) 6,7-Dimethyl-8-(D-ribityl)lumazine => Riboflavin. 2 6,7-Dimethyl-8-(D-ribityl)lumazine <=> Riboflavin + 5-Amino-6-(1-D-ribitylamino)uracil (R00066, EC 2.5.1.9). Catalysed by riboflavin synthase: ribE (LCG60_01670).
8) Riboflavin => FMN. ATP + Riboflavin <=> ADP + FMN (R00549, EC 2.7.1.26). Catalysed by riboflavin kinase / FMN adenylyltransferase: ribF (LCG60_00140), LCG60_12295.
9) FMN => FAD. ATP + FMN <=> Diphosphate + FAD (R00161, EC 2.7.7.2). Catalysed by riboflavin kinase / FMN adenylyltransferase: ribF, LCG60_12295.

[Menaquinone biosynthesis, chorismate (+ polyprenyl-PP) => menaquinol (module M00116, complete in this genome)]
1) Chorismate <=> Isochorismate (R01717, EC 5.4.4.2). Catalysed by menaquinone-specific isochorismate synthase: LCG60_05325.
2) Isochorismate => 2-Succinyl-5-enolpyruvyl-6-hydroxy-3-cyclohexene-1-carboxylate. Isochorismate + 2-Oxoglutarate <=> 2-Succinyl-5-enolpyruvyl-6-hydroxy-3-cyclohexene-1-carboxylate + CO2 (R08165, EC 2.2.1.9). Catalysed by 2-succinyl-5-enolpyruvyl-6-hydroxy-3-cyclohexene-1-carboxylate synthase: menD (LCG60_05320).
3) 2-Succinyl-5-enolpyruvyl-6-hydroxy-3-cyclohexene-1-carboxylate => (1R,6R)-6-Hydroxy-2-succinylcyclohexa-2,4-diene-1-carboxylate. 2-Succinyl-5-enolpyruvyl-6-hydroxy-3-cyclohexene-1-carboxylate <=> (1R,6R)-6-Hydroxy-2-succinylcyclohexa-2,4-diene-1-carboxylate + Pyruvate (R08166, EC 4.2.99.20). Catalysed by 2-succinyl-6-hydroxy-2,4-cyclohexadiene-1-carboxylate synthase: menH (LCG60_05315).
4) (1R,6R)-6-Hydroxy-2-succinylcyclohexa-2,4-diene-1-carboxylate => 2-Succinylbenzoate. 2-Succinylbenzoate + H2O <=> (1R,6R)-6-Hydroxy-2-succinylcyclohexa-2,4-diene-1-carboxylate (R04031, EC 4.2.1.113). Catalysed by o-succinylbenzoate synthase: menC (LCG60_05300).
5) 2-Succinylbenzoate => 2-Succinylbenzoyl-CoA. ATP + 2-Succinylbenzoate + CoA <=> AMP + Diphosphate + 2-Succinylbenzoyl-CoA (R04030, EC 6.2.1.26). Catalysed by o-succinylbenzoate---CoA ligase: LCG60_05305.
6) 2-Succinylbenzoyl-CoA => 1,4-Dihydroxy-2-naphthoyl-CoA. 2-Succinylbenzoyl-CoA <=> 1,4-Dihydroxy-2-naphthoyl-CoA + H2O (R07263, EC 4.1.3.36). Catalysed by naphthoate synthase: menB (LCG60_05310).
7) 1,4-Dihydroxy-2-naphthoyl-CoA => 1,4-Dihydroxy-2-naphthoate. 1,4-Dihydroxy-2-naphthoyl-CoA + H2O <=> 1,4-Dihydroxy-2-naphthoate + CoA (R07262, EC 3.1.2.28). Catalysed by 1,4-dihydroxy-2-naphthoyl-CoA hydrolase: LCG60_17655.
8) 1,4-Dihydroxy-2-naphthoate + all-trans-Polyprenyl diphosphate => Demethylmenaquinol. all-trans-Polyprenyl diphosphate + 1,4-Dihydroxy-2-naphthoate <=> Demethylmenaquinol + Diphosphate + CO2 (R10757, EC 2.5.1.74). Catalysed by 1,4-dihydroxy-2-naphthoate polyprenyltransferase: LCG60_05330, menA (LCG60_07080).
9) Demethylmenaquinol => Menaquinol. Demethylmenaquinol + S-Adenosyl-L-methionine <=> Menaquinol + S-Adenosyl-L-homocysteine (R09736, EC 2.1.1.163). Catalysed by demethylmenaquinone methyltransferase / 2-methoxy-6-polyprenyl-1,4-benzoquinol methylase: menG (LCG60_21515), LCG60_30525.

[Heme biosynthesis, bacteria, glutamyl-tRNA => coproporphyrin III => heme (module M00926, complete in this genome)]
1) L-Glutamyl-tRNA(Glu) => (S)-4-Amino-5-oxopentanoate. L-Glutamyl-tRNA(Glu) + NADPH + H+ <=> (S)-4-Amino-5-oxopentanoate + tRNA(Glu) + NADP+ (R04109, EC 1.2.1.70). Catalysed by glutamyl-tRNA reductase: hemA (LCG60_03420).
2) (S)-4-Amino-5-oxopentanoate => 5-Aminolevulinate. 5-Aminolevulinate <=> (S)-4-Amino-5-oxopentanoate (R02272, EC 5.4.3.8). Catalysed by glutamate-1-semialdehyde 2,1-aminomutase: hemL (LCG60_03395), hemL (LCG60_25375).
3) 5-Aminolevulinate => Porphobilinogen. 2 5-Aminolevulinate <=> Porphobilinogen + 2 H2O (R00036, EC 4.2.1.24). Catalysed by porphobilinogen synthase: hemB (LCG60_03400).
4) Porphobilinogen => Hydroxymethylbilane. 4 Porphobilinogen + H2O <=> Hydroxymethylbilane + 4 Ammonia (R00084, EC 2.5.1.61). Catalysed by hydroxymethylbilane synthase: hemC (LCG60_03410).
5) Hydroxymethylbilane => Uroporphyrinogen III. Hydroxymethylbilane <=> Uroporphyrinogen III + H2O (R03165, EC 4.2.1.75). Catalysed by uroporphyrinogen-III synthase: hemD (LCG60_03405); uroporphyrinogen III methyltransferase / synthase: LCG60_11885.
6) Uroporphyrinogen III => Coproporphyrinogen III. Uroporphyrinogen III <=> Coproporphyrinogen III + 4 CO2 (R03197, EC 4.1.1.37). Catalysed by uroporphyrinogen decarboxylase: hemE (LCG60_15880).
7) Coproporphyrinogen III => Coproporphyrin III. Coproporphyrinogen III + 3 Oxygen <=> Coproporphyrin III + 3 Hydrogen peroxide (R04178, EC 1.3.3.15). Catalysed by protoporphyrinogen/coproporphyrinogen III oxidase: LCG60_10695, hemY (LCG60_15870).
8) Coproporphyrin III => Fe-coproporphyrin III. Fe-coproporphyrin III + 2 H+ <=> Coproporphyrin III + Fe2+ (R11329, EC 4.99.1.9). Catalysed by protoporphyrin/coproporphyrin ferrochelatase: hemH (LCG60_15530), hemH (LCG60_15875).
9) Fe-coproporphyrin III => Heme. Fe-coproporphyrin III + 2 Hydrogen peroxide <=> Heme + 2 CO2 + 4 H2O (R11522, EC 1.3.98.5). Catalysed by hydrogen peroxide-dependent heme synthase: LCG60_22275.

[Siroheme biosynthesis, glutamyl-tRNA => siroheme (module M00846, complete in this genome)]
1) L-Glutamyl-tRNA(Glu) => (S)-4-Amino-5-oxopentanoate. Reaction R04109 (hemA), as in step 1 of module M00926.
2) (S)-4-Amino-5-oxopentanoate => 5-Aminolevulinate. Reaction R02272 (hemL), as in step 2 of module M00926.
3) 5-Aminolevulinate => Porphobilinogen. Reaction R00036 (hemB), as in step 3 of module M00926.
4) Porphobilinogen => Hydroxymethylbilane. Reaction R00084 (hemC), as in step 4 of module M00926.
5) Hydroxymethylbilane => Uroporphyrinogen III. Reaction R03165 (hemD, LCG60_11885), as in step 5 of module M00926.
6) Uroporphyrinogen III => Precorrin 2. 2 S-Adenosyl-L-methionine + Uroporphyrinogen III <=> 2 S-Adenosyl-L-homocysteine + Precorrin 2 (R03194, EC 2.1.1.107). Catalysed by uroporphyrin-III C-methyltransferase: cobA (LCG60_21940); uroporphyrinogen III methyltransferase / synthase: LCG60_11885.
7) Precorrin 2 => Sirohydrochlorin. Precorrin 2 + NAD+ <=> Sirohydrochlorin + NADH + H+ (R03947, EC 1.3.1.76). Catalysed by precorrin-2 dehydrogenase: LCG60_11895, LCG60_21930.
8) Sirohydrochlorin => Siroheme. Siroheme + 2 H+ <=> Fe2+ + Sirohydrochlorin (R02864, EC 4.99.1.4). Catalysed by sirohydrochlorin ferrochelatase: LCG60_21935.

[Tetrahydrofolate biosynthesis, GTP => THF (module M00126, complete in this genome)]
1) GTP => Formamidopyrimidine nucleoside triphosphate. GTP + H2O <=> Formamidopyrimidine nucleoside triphosphate (R00428, EC 3.5.4.16). Catalysed by GTP cyclohydrolase IA: folE (LCG60_21525).
2) Formamidopyrimidine nucleoside triphosphate => 2,5-Diaminopyrimidine nucleoside triphosphate. Formamidopyrimidine nucleoside triphosphate + H2O <=> 2,5-Diaminopyrimidine nucleoside triphosphate + Formate (R05046, EC 3.5.4.16). Catalysed by GTP cyclohydrolase IA: folE.
3) 2,5-Diaminopyrimidine nucleoside triphosphate <=> 2,5-Diamino-6-(5'-triphosphoryl-3',4'-trihydroxy-2'-oxopentyl)-amino-4-oxopyrimidine (R05048, EC 3.5.4.16). Catalysed by GTP cyclohydrolase IA: folE.
4) 2,5-Diamino-6-(5'-triphosphoryl-3',4'-trihydroxy-2'-oxopentyl)-amino-4-oxopyrimidine => 7,8-Dihydroneopterin 3'-triphosphate. 7,8-Dihydroneopterin 3'-triphosphate + H2O <=> 2,5-Diamino-6-(5'-triphosphoryl-3',4'-trihydroxy-2'-oxopentyl)-amino-4-oxopyrimidine (R04639, EC 3.5.4.16). Catalysed by GTP cyclohydrolase IA: folE.
5) 7,8-Dihydroneopterin 3'-triphosphate => Dihydroneopterin phosphate. Reaction R04638. No gene is listed for this step.
6) Dihydroneopterin phosphate => 7,8-Dihydroneopterin. Reaction R04621. No gene is listed for this step.
Alternative to steps 5-6: 7,8-Dihydroneopterin 3'-triphosphate => 7,8-Dihydroneopterin. 7,8-Dihydroneopterin 3'-triphosphate + 3 H2O <=> 7,8-Dihydroneopterin + 3 Orthophosphate (R04620, EC 3.1.3.1). Catalysed by alkaline phosphatase: LCG60_02825, LCG60_07905.
7) 7,8-Dihydroneopterin => 6-(Hydroxymethyl)-7,8-dihydropterin. 7,8-Dihydroneopterin <=> Glycolaldehyde + 6-(Hydroxymethyl)-7,8-dihydropterin (R03504, EC 4.1.2.25). Catalysed by 7,8-dihydroneopterin aldolase/epimerase/oxygenase: folB (LCG60_26665).
8) 6-(Hydroxymethyl)-7,8-dihydropterin => 6-Hydroxymethyl-7,8-dihydropterin diphosphate. ATP + 6-(Hydroxymethyl)-7,8-dihydropterin <=> AMP + 6-Hydroxymethyl-7,8-dihydropterin diphosphate (R03503, EC 2.7.6.3). Catalysed by 2-amino-4-hydroxy-6-hydroxymethyldihydropteridine diphosphokinase: folK (LCG60_26660).
9) From the product of step 7: 6-(Hydroxymethyl)-7,8-dihydropterin => Dihydropteroate. 6-(Hydroxymethyl)-7,8-dihydropterin + 4-Aminobenzoate <=> Dihydropteroate + H2O (R03066, EC 2.5.1.15). Catalysed by dihydropteroate synthase: folP (LCG60_26670).
10) From the product of step 8: 6-Hydroxymethyl-7,8-dihydropterin diphosphate => Dihydropteroate. 6-Hydroxymethyl-7,8-dihydropterin diphosphate + 4-Aminobenzoate <=> Diphosphate + Dihydropteroate (R03067, EC 2.5.1.15). Catalysed by dihydropteroate synthase: folP.
11) Dihydropteroate => Dihydrofolate. ATP + Dihydropteroate + L-Glutamate <=> ADP + Orthophosphate + Dihydrofolate (R02237, EC 6.3.2.12, 6.3.2.17). Catalysed by dihydrofolate synthase / folylpolyglutamate synthase: folC (LCG60_03375).
12) Dihydrofolate <=> Tetrahydrofolate. Tetrahydrofolate + NAD+ <=> Dihydrofolate + NADH + H+ (R00936, EC 1.5.1.3). Catalysed by dihydrofolate reductase: dfrA (LCG60_11485). Alternatively: Tetrahydrofolate + NADP+ <=> Dihydrofolate + NADPH + H+ (R00939, EC 1.5.1.3). Catalysed by dihydrofolate reductase: dfrA.

[Pyrimidine ribonucleotide biosynthesis, UMP => UDP/UTP,CDP/CTP (module M00052, complete in this genome)]
1) UMP <=> UDP. ATP + UMP <=> ADP + UDP (R00158, EC 2.7.4.22). Catalysed by uridylate kinase: pyrH (LCG60_00220), pyrH (LCG60_13615).
2) UDP <=> UTP. ATP + UDP <=> ADP + UTP (R00156, EC 2.7.4.6). Catalysed by nucleoside-diphosphate kinase: ndk (LCG60_21505).
3) UTP => CTP. ATP + UTP + Ammonia <=> ADP + Orthophosphate + CTP (R00571, EC 6.3.4.2). Catalysed by CTP synthase: pyrG (LCG60_24910). Alternatively: ATP + UTP + L-Glutamine + H2O <=> ADP + Orthophosphate + CTP + L-Glutamate (R00573, EC 6.3.4.2). Catalysed by CTP synthase: pyrG.
4) CTP <=> CDP. ATP + CDP <=> ADP + CTP (R00570, EC 2.7.4.6). Catalysed by nucleoside-diphosphate kinase: ndk.

[NAD biosynthesis, aspartate => quinolinate => NAD (module M00115, complete in this genome)]
1) L-Aspartate => Iminoaspartate. L-Aspartate + Oxygen <=> Iminoaspartate + Hydrogen peroxide (R00481, EC 1.4.3.16). Catalysed by L-aspartate oxidase: nadB (LCG60_03245).
2) Iminoaspartate => Quinolinate. Quinolinate + 2 H2O + Orthophosphate <=> Iminoaspartate + Glycerone phosphate (R04292, EC 2.5.1.72). Catalysed by quinolinate synthase: nadA (LCG60_03235).
3) Quinolinate => Nicotinate D-ribonucleotide. Nicotinate D-ribonucleotide + Diphosphate + CO2 <=> Quinolinate + 5-Phospho-alpha-D-ribose 1-diphosphate (R03348, EC 2.4.2.19). Catalysed by nicotinate-nucleotide pyrophosphorylase (carboxylating): nadC (LCG60_03240).
4) Nicotinate D-ribonucleotide => Deamino-NAD+. ATP + Nicotinate D-ribonucleotide <=> Diphosphate + Deamino-NAD+ (R03005, EC 2.7.7.18). Catalysed by nicotinate-nucleotide adenylyltransferase: nadD (LCG60_02755).
5) Deamino-NAD+ => NAD+. ATP + Deamino-NAD+ + Ammonia <=> AMP + Diphosphate + NAD+ (R00189, EC 6.3.1.5). Catalysed by NAD+ synthase: nadE (LCG60_12640).

[Pantothenate biosynthesis, valine/L-aspartate => pantothenate (module M00119, complete in this genome)]
1) L-Valine <=> 3-Methyl-2-oxobutanoic acid. L-Valine + 2-Oxoglutarate <=> 3-Methyl-2-oxobutanoic acid + L-Glutamate (R01214, EC 2.6.1.42). Catalysed by branched-chain amino acid aminotransferase: ilvE (LCG60_13425), ilvE (LCG60_22090).
2) 3-Methyl-2-oxobutanoic acid => 2-Dehydropantoate. 5,10-Methylenetetrahydrofolate + 3-Methyl-2-oxobutanoic acid + H2O <=> Tetrahydrofolate + 2-Dehydropantoate (R01226, EC 2.1.2.11). Catalysed by 3-methyl-2-oxobutanoate hydroxymethyltransferase: panB (LCG60_21385).
3) 2-Dehydropantoate => (R)-Pantoate. (R)-Pantoate + NADP+ <=> 2-Dehydropantoate + NADPH + H+ (R02472, EC 1.1.1.169). Catalysed by 2-dehydropantoate 2-reductase: panE (LCG60_00705), panE (LCG60_13245).
4) New starting compound: L-Aspartate => beta-Alanine. L-Aspartate <=> beta-Alanine + CO2 (R00489, EC 4.1.1.11). Catalysed by aspartate 1-decarboxylase: panD (LCG60_21375).
5) (R)-Pantoate + beta-Alanine => Pantothenate. ATP + (R)-Pantoate + beta-Alanine <=> AMP + Diphosphate + Pantothenate (R02473, EC 6.3.2.1). Catalysed by pantoate--beta-alanine ligase: panC (LCG60_21380).

[Coenzyme A biosynthesis, pantothenate => CoA (module M00120, complete in this genome)]
1) Pantothenate => D-4'-Phosphopantothenate. ATP + Pantothenate <=> ADP + D-4'-Phosphopantothenate (R03018, EC 2.7.1.33). Catalysed by type III pantothenate kinase: LCG60_26700; type II pantothenate kinase: coaW (LCG60_08370).
2) D-4'-Phosphopantothenate => (R)-4'-Phosphopantothenoyl-L-cysteine. CTP + D-4'-Phosphopantothenate + L-Cysteine <=> CMP + Diphosphate + (R)-4'-Phosphopantothenoyl-L-cysteine (R04231, EC 6.3.2.5). Catalysed by phosphopantothenoylcysteine decarboxylase / phosphopantothenate---cysteine ligase: coaBC (LCG60_00445).
3) (R)-4'-Phosphopantothenoyl-L-cysteine => Pantetheine 4'-phosphate. (R)-4'-Phosphopantothenoyl-L-cysteine <=> Pantetheine 4'-phosphate + CO2 (R03269, EC 4.1.1.36). Catalysed by phosphopantothenoylcysteine decarboxylase / phosphopantothenate---cysteine ligase: coaBC.
4) Pantetheine 4'-phosphate => Dephospho-CoA. ATP + Pantetheine 4'-phosphate <=> Diphosphate + Dephospho-CoA (R03035, EC 2.7.7.3). Catalysed by pantetheine-phosphate adenylyltransferase: coaD (LCG60_00750).
5) Dephospho-CoA => CoA. ATP + Dephospho-CoA <=> ADP + CoA (R00130, EC 2.7.1.24). Catalysed by dephospho-CoA kinase: coaE (LCG60_03930).

[Biotin biosynthesis, pimeloyl-ACP/CoA => biotin (module M00123, complete in this genome)]
1) Pimeloyl-[acyl-carrier protein] => 8-Amino-7-oxononanoate. Pimeloyl-[acyl-carrier protein] + L-Alanine <=> 8-Amino-7-oxononanoate + Acyl-carrier protein + CO2 (R10124, EC 2.3.1.47). Catalysed by 8-amino-7-oxononanoate synthase: bioF (LCG60_01705).
2) New starting compound: Pimeloyl-CoA => 8-Amino-7-oxononanoate. Pimeloyl-CoA + L-Alanine <=> 8-Amino-7-oxononanoate + CoA + CO2 (R03210, EC 2.3.1.47). Catalysed by 8-amino-7-oxononanoate synthase: bioF.
3) 8-Amino-7-oxononanoate => 7,8-Diaminononanoate. S-Adenosyl-L-methionine + 8-Amino-7-oxononanoate <=> S-Adenosyl-4-methylthio-2-oxobutanoate + 7,8-Diaminononanoate (R03231, EC 2.6.1.62). Catalysed by adenosylmethionine---8-amino-7-oxononanoate aminotransferase: bioA (LCG60_01715).
4) 7,8-Diaminononanoate => Dethiobiotin. ATP + 7,8-Diaminononanoate + CO2 <=> ADP + Orthophosphate + Dethiobiotin (R03182, EC 6.3.3.3). Catalysed by dethiobiotin synthetase: bioD (LCG60_01710).
5) Dethiobiotin => Biotin. Dethiobiotin + Sulfur donor + 2 S-Adenosyl-L-methionine + 2 e- + 2 H+ <=> Biotin + 2 L-Methionine + 2 5'-Deoxyadenosine (R01078, EC 2.8.1.6). Catalysed by biotin synthase: bioB (LCG60_01690).

[Molybdenum cofactor biosynthesis, GTP => molybdenum cofactor (module M00880, complete in this genome)]
1) GTP => (8S)-3',8-Cyclo-7,8-dihydroguanosine 5'-triphosphate. GTP + S-Adenosyl-L-methionine + Reduced acceptor <=> (8S)-3',8-Cyclo-7,8-dihydroguanosine 5'-triphosphate + 5'-Deoxyadenosine + L-Methionine + Acceptor (R09394, EC 4.1.99.22). Catalysed by GTP 3',8-cyclase: moaA (LCG60_04655), moaA (LCG60_11935), moaA (LCG60_19825).
2) (8S)-3',8-Cyclo-7,8-dihydroguanosine 5'-triphosphate => Precursor Z. (8S)-3',8-Cyclo-7,8-dihydroguanosine 5'-triphosphate + H2O <=> Precursor Z + Diphosphate (R11372, EC 4.6.1.17). Catalysed by cyclic pyranopterin monophosphate synthase: moaC (LCG60_04645).
